beta-Alanine metabolism - Neisseria meningitidis M01-240149 (serogroup B)
KEGG pathway nmm00410
Organism: Neisseria meningitidis M01-240149 (serogroup B) (Prokaryotes > Bacteria > Betaproteobacteria > Neisseria)
The steps and any description are KEGG's general ones. This genome's genes are matched to them by orthology.
Class: Metabolism > Metabolism of other amino acids

[Reactions]
beta-Alanine => Pantothenate. ATP + (R)-Pantoate + beta-Alanine <=> AMP + Diphosphate + Pantothenate (R02473, EC 6.3.2.1). Catalysed by pantoate--beta-alanine ligase: panC (NMBM01240149_1223).
L-Aspartate => beta-Alanine. L-Aspartate <=> beta-Alanine + CO2 (R00489, EC 4.1.1.11). Catalysed by aspartate 1-decarboxylase: panD (NMBM01240149_0869).
